glycolate and glyoxylate degradation II in an organism or community that the file does not name
Subsystem of Andres (Talon-Jost/SynCom), a genome-scale metabolic model of an organism or community that the file does not name. It holds 3 reactions and 4 genes.

reaction | equation | compartment | EC | gene rule | PMID
Glycolate oxidase | Glycolate + Ubiquinone-8 => Glyoxalate + Ubiquinol-8 | cytosol | 1.1.99.14 | gnl_DSMZ_unitig_0_quiver_consensus_4374407_4375903 and gnl_DSMZ_unitig_0_quiver_consensus_4375921_4376967 and gnl_DSMZ_unitig_0_quiver_consensus_4376974_4378188 | -
acetyl-CoA:glyoxylate C-acetyltransferase (thioester-hydrolysing, carboxymethyl-forming) | H2O + Glyoxalate + Acetyl-CoA => H+ + CoA + L-Malate | cytosol | 2.3.3.9, 4.1.3.2 | gnl_DSMZ_unitig_0_quiver_consensus_6444501_6446663 | -
Glycolate:(FAD) 2-oxidoreductase | H+ + FAD + Glycolate => Glyoxalate + FADH2 | cytosol | 1.1.99.14 | gnl_DSMZ_unitig_0_quiver_consensus_4374407_4375903 and gnl_DSMZ_unitig_0_quiver_consensus_4375921_4376967 and gnl_DSMZ_unitig_0_quiver_consensus_4376974_4378188 | -

Genes: gnl_DSMZ_unitig_0_quiver_consensus_6444501_6446663, gnl_DSMZ_unitig_0_quiver_consensus_4374407_4375903, gnl_DSMZ_unitig_0_quiver_consensus_4375921_4376967, gnl_DSMZ_unitig_0_quiver_consensus_4376974_4378188